Cardiolipin Biosynthesis CL(a-13:0/i-14:0/16:0/a-17:0) (PW396959)

Organism: Homo sapiens
Category: Metabolic

Summary
Cardiolipin (CL) is an important component of the inner mitochondrial membrane where it constitutes about 20% of the total lipid composition. It is essential for the optimal function of numerous enzymes that are involved in mitochondrial energy metabolism (Wikipedia). Cardiolipin biosynthesis occurs mainly in the mitochondria, but there also exists an alternative synthesis route for CDP-diacylglycerol that takes place in the endoplasmic reticulum. This second route may supplement this pathway. All membrane-localized enzymes are coloured dark green in the image. First, dihydroxyacetone phosphate (or glycerone phosphate) from glycolysis is used by the cytosolic enzyme glycerol-3-phosphate dehydrogenase [NAD(+)] to synthesize sn-glycerol 3-phosphate. Second, the mitochondrial outer membrane enzyme glycerol-3-phosphate acyltransferase esterifies an acyl-group to the sn-1 position of sn-glycerol 3-phosphate to form 1-acyl-sn-glycerol 3-phosphate (lysophosphatidic acid or LPA). Third, the enzyme 1-acyl-sn-glycerol-3-phosphate acyltransferase converts LPA into phosphatidic acid (PA or 1,2-diacyl-sn-glycerol 3-phosphate) by esterifying an acyl-group to the sn-2 position of the glycerol backbone. PA is then transferred to the inner mitochondrial membrane to continue cardiolipin synthesis. Fourth, magnesium-dependent phosphatidate cytidylyltransferase catalyzes the conversion of PA into CDP-diacylglycerol. Fifth, CDP-diacylglycerol--glycerol-3-phosphate 3-phosphatidyltransferase synthesizes phosphatidylglycerophosphate (PGP). Sixth, phosphatidylglycerophosphatase and protein-tyrosine phosphatase dephosphorylates PGP to form phosphatidylglycerol (PG). Last, cardiolipin synthase catalyzes the synthesis of cardiolipin by transferring a phosphatidyl group from a second CDP-diacylglycerol to PG. It requires a divalent metal cation cofactor.

Reactions among these elements
1. Dihydroxyacetone phosphate + NADH => Glycerol 3-phosphate + NAD; enzyme: Glycerol-3-phosphate dehydrogenase [NAD(+)], cytoplasmic (GPD1)
2. Anteisotridecanoyl-CoA + Glycerol 3-phosphate => Coenzyme A + LysoPA(a-13:0/0:0); enzyme: Glycerol-3-phosphate acyltransferase (GPAM)
3. LysoPA(a-13:0/0:0) + Isotetradecanoyl-CoA => PA(a-13:0/i-14:0) + Coenzyme A; enzyme: 1-Acyl-sn-glycerol-3-phosphate acyltransferase epsilon (AGPAT5)
4. Cytidine triphosphate + PA(a-13:0/i-14:0) => Pyrophosphate + CDP-DG(a-13:0/i-14:0); enzyme: Phosphatidate cytidylyltransferase 2 (CDS2)
5. CDP-DG(a-13:0/i-14:0) + Glycerol 3-phosphate => PGP(a-13:0/i-14:0) + Cytidine monophosphate; enzyme: CDP-diacylglycerol--glycerol-3-phosphate 3-phosphatidyltransferase, mitochondrial (PGS1)

Proteins
Glycerol-3-phosphate dehydrogenase [NAD(+)], cytoplasmic (GPD1, P21695); 1-Acyl-sn-glycerol-3-phosphate acyltransferase epsilon (AGPAT5, Q9NUQ2); Phosphatidate cytidylyltransferase 2 (CDS2, O95674); CDP-diacylglycerol--glycerol-3-phosphate 3-phosphatidyltransferase, mitochondrial (PGS1, Q32NB8); Phosphatidylglycerophosphatase and protein-tyrosine phosphatase 1 (PTPMT1, Q8WUK0); Cardiolipin synthase (CRLS1, Q9UJA2); Glycerol-3-phosphate acyltransferase

Genes in the diagram
GPAM

Metabolites
Anteisotridecanoyl-CoA; CDP-DG(a-13:0/i-14:0); Coenzyme A; Cytidine monophosphate; Cytidine triphosphate; Dihydroxyacetone phosphate; Glycerol 3-phosphate; Hydrogen Ion; Isotetradecanoyl-CoA; LysoPA(a-13:0/0:0); NAD; NADH; PA(a-13:0/i-14:0); PG(16:0/16:0); PGP(a-13:0/i-14:0); Phosphate; Pyrophosphate; Water

References
PMID 16678169, PMID 21173190, PMID 22409430, PMID 16460752